lipid IVA biosynthesis (P. gingivalis) in an organism or community that the file does not name
Subsystem of akk_GCF_018847155.1 (Zhangjyfree/fast-mic-manuscript), a genome-scale metabolic model of an organism or community that the file does not name. It holds 3 reactions and 3 genes.

reaction | equation | compartment | EC | gene rule | PMID
UDP-2,3-bis(3-hydroxytetradecanoyl)glucosamine:2,3-bis-(3-hydroxytetradecanoyl)-alpha-D-glucosaminyl-1-phosphate 2,3-bis(3-hydroxytetradecanoyl)-glucosaminyltransferase | UDP-2,3-bis(3-hydroxytetradecanoyl)glucosamine + Lipid X <=> UDP + Lipid A disaccharide | cytosol | 2.4.1.182 | NZ_CP072024_1_2233 | -
(R)-3-Hydroxytetradecanoly-[acyl-carrier-protein]:UDP-N-acetyl-glucosamine 3-O-(3-hydroxytetradecanoyl)transferase | UDP-N-acetylglucosamine + HMA => UDP-3-O-(beta-hydroxymyristoyl)-N-acetylglucosamine + ACP | cytosol | 2.3.1.129 | NZ_CP072024_1_236 | -
UDP-3-O-[(3R)-3-hydroxymyristoyl]-N-acetylglucosamine amidohydrolase | H2O + UDP-3-O-(beta-hydroxymyristoyl)-N-acetylglucosamine <=> Acetate + UDP-3-O-(beta-hydroxymyristoyl)-D-glucosamine | cytosol | 3.5.1.108 | NZ_CP072024_1_2092 | -

Genes: NZ_CP072024_1_2092, NZ_CP072024_1_2233, NZ_CP072024_1_236